A KEGG organism pathway
Organism: Kitasatospora aureofaciens (Prokaryotes > Bacteria > Actinomycetota > Kitasatospora) (part 3 of 9)
Derived from the reference map by orthology, which does not show that the pathway is active here.

## Reaction sequence 24
4) N-Acetyl-L-glutamate 5-semialdehyde <=> N-Acetylornithine. N-Acetylornithine + 2-Oxoglutarate <=> N-Acetyl-L-glutamate 5-semialdehyde + L-Glutamate (R02283, EC 2.6.1.11). Catalysed by acetylornithine/N-succinyldiaminopimelate aminotransferase: B6264_21435.
5) N-Acetylornithine <=> L-Ornithine. N-Acetylornithine + L-Glutamate <=> L-Ornithine + N-Acetyl-L-glutamate (R02282, EC 2.3.1.35). Catalysed by glutamate N-acetyltransferase / amino-acid N-acetyltransferase: B6264_21425, B6264_26735, B6264_29410.

## Reaction sequence 25
1) IMP <=> Xanthosine 5'-phosphate. IMP + NAD+ + H2O <=> Xanthosine 5'-phosphate + NADH + H+ (R01130, EC 1.1.1.205). Catalysed by IMP dehydrogenase: B6264_14625, B6264_14630, B6264_22930.
2) Xanthosine 5'-phosphate <=> GMP. ATP + Xanthosine 5'-phosphate + Ammonia <=> AMP + Diphosphate + GMP (R01230, EC 6.3.5.2). Catalysed by GMP synthase (glutamine-hydrolysing): B6264_14680. Alternatively: ATP + Xanthosine 5'-phosphate + L-Glutamine + H2O <=> AMP + Diphosphate + GMP + L-Glutamate (R01231, EC 6.3.5.2). Catalysed by GMP synthase (glutamine-hydrolysing): B6264_14680.
3) GMP <=> GDP. ATP + GMP <=> ADP + GDP (R00332, EC 2.7.4.8). Catalysed by guanylate kinase: B6264_21930.
4) GDP <=> GTP. ATP + GDP <=> ADP + GTP (R00330, EC 2.7.4.6). Catalysed by nucleoside-diphosphate kinase: B6264_17160.

## Reaction sequence 26
1) UMP <=> UDP. ATP + UMP <=> ADP + UDP (R00158, EC 2.7.4.22). Catalysed by uridylate kinase: B6264_06005.
2) UDP <=> UTP. ATP + UDP <=> ADP + UTP (R00156, EC 2.7.4.6). Catalysed by nucleoside-diphosphate kinase: B6264_17160.
3) UTP <=> CTP. ATP + UTP + Ammonia <=> ADP + Orthophosphate + CTP (R00571, EC 6.3.4.2). Catalysed by CTP synthase: B6264_03595. Alternatively: ATP + UTP + L-Glutamine + H2O <=> ADP + Orthophosphate + CTP + L-Glutamate (R00573, EC 6.3.4.2). Catalysed by CTP synthase: B6264_03595.
4) CTP <=> CDP. ATP + CDP <=> ADP + CTP (R00570, EC 2.7.4.6). Catalysed by nucleoside-diphosphate kinase: B6264_17160.

## Reaction sequence 27
1) L-Aspartate <=> Iminoaspartate. L-Aspartate + Oxygen <=> Iminoaspartate + Hydrogen peroxide (R00481, EC 1.4.3.16). Catalysed by L-aspartate oxidase: B6264_13475.
2) Iminoaspartate <=> Quinolinate. Quinolinate + 2 H2O + Orthophosphate <=> Iminoaspartate + Glycerone phosphate (R04292, EC 2.5.1.72). Catalysed by quinolinate synthase: B6264_18845.
3) Quinolinate <=> Nicotinate D-ribonucleotide. Nicotinate D-ribonucleotide + Diphosphate + CO2 <=> Quinolinate + 5-Phospho-alpha-D-ribose 1-diphosphate (R03348, EC 2.4.2.19). Catalysed by nicotinate-nucleotide pyrophosphorylase (carboxylating): B6264_13470.
4) Nicotinate D-ribonucleotide <=> Deamino-NAD+. ATP + Nicotinate D-ribonucleotide <=> Diphosphate + Deamino-NAD+ (R03005, EC 2.7.7.18). Catalysed by nicotinate-nucleotide adenylyltransferase: B6264_17260.
5) Deamino-NAD+ <=> NAD+. ATP + Deamino-NAD+ + L-Glutamine + H2O <=> AMP + Diphosphate + NAD+ + L-Glutamate (R00257, EC 6.3.5.1). Catalysed by NAD+ synthase (glutamine-hydrolysing): B6264_18605.

## Reaction sequence 28
1) Pantothenate <=> D-4'-Phosphopantothenate. ATP + Pantothenate <=> ADP + D-4'-Phosphopantothenate (R03018, EC 2.7.1.33). Catalysed by type I pantothenate kinase: B6264_14520; type III pantothenate kinase: B6264_13465.
2) D-4'-Phosphopantothenate <=> (R)-4'-Phosphopantothenoyl-L-cysteine. CTP + D-4'-Phosphopantothenate + L-Cysteine <=> CMP + Diphosphate + (R)-4'-Phosphopantothenoyl-L-cysteine (R04231, EC 6.3.2.5). Catalysed by phosphopantothenoylcysteine decarboxylase / phosphopantothenate---cysteine ligase: B6264_21940.
3) (R)-4'-Phosphopantothenoyl-L-cysteine <=> Pantetheine 4'-phosphate. (R)-4'-Phosphopantothenoyl-L-cysteine <=> Pantetheine 4'-phosphate + CO2 (R03269, EC 4.1.1.36). Catalysed by phosphopantothenoylcysteine decarboxylase / phosphopantothenate---cysteine ligase: B6264_21940.
4) Pantetheine 4'-phosphate <=> Dephospho-CoA. ATP + Pantetheine 4'-phosphate <=> Diphosphate + Dephospho-CoA (R03035, EC 2.7.7.3). Catalysed by pantetheine-phosphate adenylyltransferase: B6264_06215.
5) Dephospho-CoA <=> CoA. ATP + Dephospho-CoA <=> ADP + CoA (R00130, EC 2.7.1.24). Catalysed by dephospho-CoA kinase: B6264_19690.

## Reaction sequence 29
1) Pimeloyl-[acyl-carrier protein] <=> 8-Amino-7-oxononanoate. Pimeloyl-[acyl-carrier protein] + L-Alanine <=> 8-Amino-7-oxononanoate + Acyl-carrier protein + CO2 (R10124, EC 2.3.1.47). Catalysed by 8-amino-7-oxononanoate synthase: B6264_23565.
2) New starting compound: Pimeloyl-CoA <=> 8-Amino-7-oxononanoate. Pimeloyl-CoA + L-Alanine <=> 8-Amino-7-oxononanoate + CoA + CO2 (R03210, EC 2.3.1.47). Catalysed by 8-amino-7-oxononanoate synthase: B6264_23565.
3) 8-Amino-7-oxononanoate <=> 7,8-Diaminononanoate. S-Adenosyl-L-methionine + 8-Amino-7-oxononanoate <=> S-Adenosyl-4-methylthio-2-oxobutanoate + 7,8-Diaminononanoate (R03231, EC 2.6.1.62). Catalysed by adenosylmethionine---8-amino-7-oxononanoate aminotransferase: B6264_23545.
4) 7,8-Diaminononanoate <=> Dethiobiotin. ATP + 7,8-Diaminononanoate + CO2 <=> ADP + Orthophosphate + Dethiobiotin (R03182, EC 6.3.3.3). Catalysed by dethiobiotin synthetase: B6264_23540.
5) Dethiobiotin <=> Biotin. Dethiobiotin + Sulfur donor + 2 S-Adenosyl-L-methionine + 2 e- + 2 H+ <=> Biotin + 2 L-Methionine + 2 5'-Deoxyadenosine (R01078, EC 2.8.1.6). Catalysed by biotin synthase: B6264_23550.

## Reaction sequence 30
1) D-Fructose 6-phosphate <=> D-Mannose 6-phosphate. D-Mannose 6-phosphate <=> D-Fructose 6-phosphate (R00772, EC 5.3.1.8). Catalysed by mannose-6-phosphate isomerase: B6264_11640.
2) D-Mannose 6-phosphate <=> D-Mannose 1-phosphate (R01818, EC 5.4.2.8). Catalysed by phosphomannomutase: B6264_15035, B6264_15420; mannose-1-phosphate guanylyltransferase / phosphomannomutase: B6264_27260.
3) D-Mannose 1-phosphate <=> GDP-mannose. GTP + D-Mannose 1-phosphate <=> Diphosphate + GDP-mannose (R00885, EC 2.7.7.13). Catalysed by mannose-1-phosphate guanylyltransferase: B6264_11980; mannose-1-phosphate guanylyltransferase / phosphomannomutase: B6264_27260.
4) GDP-mannose <=> GDP-4-dehydro-6-deoxy-D-mannose. GDP-mannose <=> GDP-4-dehydro-6-deoxy-D-mannose + H2O (R00888, EC 4.2.1.47). Catalysed by GDPmannose 4,6-dehydratase: B6264_25210.
5) GDP-4-dehydro-6-deoxy-D-mannose <=> GDP-4-amino-4,6-dideoxy-alpha-D-mannose. GDP-4-amino-4,6-dideoxy-alpha-D-mannose + 2-Oxoglutarate <=> GDP-4-dehydro-6-deoxy-D-mannose + L-Glutamate (R10460, EC 2.6.1.102). Catalysed by perosamine synthetase: B6264_24450, B6264_25290, B6264_29170.

## Reaction sequence 31
1) L-Methionine <=> S-Adenosyl-L-methionine. Orthophosphate + Diphosphate + S-Adenosyl-L-methionine <=> ATP + L-Methionine + H2O (R00177, EC 2.5.1.6). Catalysed by S-adenosylmethionine synthetase: B6264_21945.
2) S-Adenosyl-L-methionine <=> S-Adenosyl-L-homocysteine. S-Adenosyl-L-methionine + DNA cytosine <=> S-Adenosyl-L-homocysteine + 5-Methylcytosine in DNA (R04858, EC 2.1.1.37). Catalysed by DNA (cytosine-5)-methyltransferase 1: B6264_03290, B6264_03305.
3) S-Adenosyl-L-homocysteine <=> L-Homocysteine. S-Adenosyl-L-homocysteine + H2O <=> Adenosine + L-Homocysteine (R00192, EC 3.13.2.1). Catalysed by adenosylhomocysteinase: B6264_15440.
4) L-Serine + L-Homocysteine <=> L-Cystathionine. L-Serine + L-Homocysteine <=> L-Cystathionine + H2O (R01290, EC 4.2.1.22). Catalysed by cystathionine beta-synthase: B6264_08385, B6264_22075.

## Reaction sequence 32
1) IMP <=> N6-(1,2-Dicarboxyethyl)-AMP. GTP + IMP + L-Aspartate <=> GDP + Orthophosphate + N6-(1,2-Dicarboxyethyl)-AMP (R01135, EC 6.3.4.4). Catalysed by adenylosuccinate synthase: B6264_10580.
2) N6-(1,2-Dicarboxyethyl)-AMP <=> AMP. N6-(1,2-Dicarboxyethyl)-AMP <=> Fumarate + AMP (R01083, EC 4.3.2.2). Catalysed by adenylosuccinate lyase: B6264_27405.
3) AMP <=> ADP. ATP + AMP <=> 2 ADP (R00127, EC 2.7.4.3). Catalysed by adenylate kinase: B6264_14450.
4) ADP <=> ATP. ATP + NDP <=> ADP + Nucleoside triphosphate (R00331, EC 2.7.4.6). Catalysed by nucleoside-diphosphate kinase: B6264_17160.

## Reaction sequence 33
1) Sulfate <=> Adenylyl sulfate. ATP + Sulfate <=> Diphosphate + Adenylyl sulfate (R00529, EC 2.7.7.4). Catalysed by sulfate adenylyltransferase subunit 1: B6264_19970; sulfate adenylyltransferase subunit 2: B6264_19975.
2) Adenylyl sulfate <=> 3'-Phosphoadenylyl sulfate. ATP + Adenylyl sulfate <=> ADP + 3'-Phosphoadenylyl sulfate (R00509, EC 2.7.1.25). Catalysed by adenylylsulfate kinase: B6264_19980.
3) 3'-Phosphoadenylyl sulfate <=> Sulfite. Thioredoxin + 3'-Phosphoadenylyl sulfate <=> Thioredoxin disulfide + Sulfite + Adenosine 3',5'-bisphosphate (R02021, EC 1.8.4.8). Catalysed by phosphoadenosine phosphosulfate reductase: B6264_19985.
4) Sulfite <=> Hydrogen sulfide. Hydrogen sulfide + 6 Oxidized ferredoxin + 3 H2O <=> Sulfite + 6 Reduced ferredoxin + 6 H+ (R00859, EC 1.8.7.1). Catalysed by sulfite reductase (ferredoxin): B6264_19995.

## Reaction sequence 34
1) Glycine + Lipoylprotein <=> [Protein]-S8-aminomethyldihydrolipoyllysine + CO2 (R03425, EC 1.4.4.2). Catalysed by glycine cleavage system P protein (glycine dehydrogenase): B6264_27320.
2) [Protein]-S8-aminomethyldihydrolipoyllysine + Tetrahydrofolate <=> Dihydrolipoylprotein + 5,10-Methylenetetrahydrofolate + Ammonia (R04125, EC 2.1.2.10). Catalysed by glycine cleavage system T protein (aminomethyltransferase): B6264_06625.
3) Dihydrolipoylprotein <=> Lipoylprotein. Dihydrolipoylprotein + NAD+ <=> Lipoylprotein + NADH + H+ (R03815, EC 1.8.1.4). Catalysed by dihydrolipoyl dehydrogenase: B6264_18795, B6264_29490.
4) From the substrate of step 2: Glycine + Tetrahydrofolate <=> Ammonia + 5,10-Methylenetetrahydrofolate. Glycine + Tetrahydrofolate + NAD+ <=> 5,10-Methylenetetrahydrofolate + Ammonia + CO2 + NADH + H+ (R01221, EC 1.4.1.27). Catalysed by glycine cleavage system P protein (glycine dehydrogenase): B6264_27320; dihydrolipoyl dehydrogenase: B6264_18795, B6264_29490; glycine cleavage system T protein (aminomethyltransferase): B6264_06625; glycine cleavage system H protein: B6264_06630, B6264_13810.

## Reaction sequence 35
1) D-Galactose <=> alpha-D-Galactose (R10619, EC 5.1.3.3). Catalysed by aldose 1-epimerase: B6264_00390, B6264_03175.
2) alpha-D-Galactose <=> alpha-D-Galactose 1-phosphate. ATP + alpha-D-Galactose <=> ADP + alpha-D-Galactose 1-phosphate (R01092, EC 2.7.1.6). Catalysed by galactokinase: B6264_03215.
3) alpha-D-Galactose 1-phosphate + UDP-glucose <=> UDP-alpha-D-galactose + D-Glucose 1-phosphate. UDP-glucose + alpha-D-Galactose 1-phosphate <=> D-Glucose 1-phosphate + UDP-alpha-D-galactose (R00955, EC 2.7.7.12). Catalysed by UDPglucose--hexose-1-phosphate uridylyltransferase: B6264_03220.
4) UDP-alpha-D-galactose <=> UDP-glucose. UDP-glucose <=> UDP-alpha-D-galactose (R00291, EC 5.1.3.2). Catalysed by UDP-glucose 4-epimerase: B6264_08595, B6264_13605, B6264_13890, B6264_29050, B6264_29165.

## Reaction sequence 36
1) 3-Methyl-2-oxobutanoic acid + Acetyl-CoA <=> alpha-Isopropylmalate. alpha-Isopropylmalate + CoA <=> Acetyl-CoA + 3-Methyl-2-oxobutanoic acid + H2O (R01213, EC 2.3.3.13). Catalysed by 2-isopropylmalate synthase: B6264_02235, B6264_05000, B6264_06400, B6264_17510.
2) alpha-Isopropylmalate => (2R,3S)-3-Isopropylmalate. alpha-Isopropylmalate <=> 2-Isopropylmaleate + H2O (R03968, EC 4.2.1.33). Catalysed by 3-isopropylmalate/(R)-2-methylmalate dehydratase large subunit: B6264_04995, B6264_06310; 3-isopropylmalate/(R)-2-methylmalate dehydratase small subunit: B6264_04990, B6264_06305. Then: (2R,3S)-3-Isopropylmalate <=> 2-Isopropylmaleate + H2O (R04001, EC 4.2.1.33). Catalysed by 3-isopropylmalate/(R)-2-methylmalate dehydratase large subunit: B6264_04995, B6264_06310; 3-isopropylmalate/(R)-2-methylmalate dehydratase small subunit: B6264_04990, B6264_06305.
3) (2R,3S)-3-Isopropylmalate <=> 4-Methyl-2-oxopentanoate. (2R,3S)-3-Isopropylmalate + NAD+ <=> (2S)-2-Isopropyl-3-oxosuccinate + NADH + H+ (R04426, EC 1.1.1.85). Catalysed by 3-isopropylmalate dehydrogenase: B6264_04980, B6264_06410. Then: 4-Methyl-2-oxopentanoate + CO2 <=> (2S)-2-Isopropyl-3-oxosuccinate (R01652). Non-enzymatic.

## Reaction sequence 37
1) Octanoyl-[acp] <=> [Lipoyl-carrier protein E2]-N6-octanoyl-L-lysine. Octanoyl-[acp] + Lipoyl-carrier protein E2 <=> [Lipoyl-carrier protein E2]-N6-octanoyl-L-lysine + Acyl-carrier protein (R12427, EC 2.3.1.181). Catalysed by lipoyl(octanoyl) transferase: B6264_18740.
2) [Lipoyl-carrier protein E2]-N6-octanoyl-L-lysine <=> Enzyme N6-(dihydrolipoyl)lysine. [Lipoyl-carrier protein E2]-N6-octanoyl-L-lysine + [Fe-S] cluster scaffold protein carrying a [4Fe-4S]2+ cluster + 2 S-Adenosyl-L-methionine + 2 Reduced [2Fe-2S] ferredoxin + 8 H+ <=> Enzyme N6-(dihydrolipoyl)lysine + [Fe-S] cluster scaffold protein + 2 Hydrogen sulfide + 4 Fe2+ + 2 L-Methionine + 2 5'-Deoxyadenosine + 2 Oxidized [2Fe-2S] ferredoxin (R12423, EC 2.8.1.8). Catalysed by lipoyl synthase: B6264_18735.
3) From the substrate of step 1: Octanoyl-[acp] <=> [Glycine cleavage system H]-N6-octanoyl-L-lysine. Octanoyl-[acp] + Glycine cleavage system H <=> [Glycine cleavage system H]-N6-octanoyl-L-lysine + Acyl-carrier protein (R12428, EC 2.3.1.181). Catalysed by lipoyl(octanoyl) transferase: B6264_18740.
4) [Glycine cleavage system H]-N6-octanoyl-L-lysine <=> Dihydrolipoylprotein. [Glycine cleavage system H]-N6-octanoyl-L-lysine + [Fe-S] cluster scaffold protein carrying a [4Fe-4S]2+ cluster + 2 S-Adenosyl-L-methionine + 2 Reduced [2Fe-2S] ferredoxin + 8 H+ <=> Dihydrolipoylprotein + [Fe-S] cluster scaffold protein + 2 Hydrogen sulfide + 4 Fe2+ + 2 L-Methionine + 2 5'-Deoxyadenosine + 2 Oxidized [2Fe-2S] ferredoxin (R12424, EC 2.8.1.8). Catalysed by lipoyl synthase: B6264_18735.

## Reaction sequence 38
1) L-Ornithine <=> L-Glutamate 5-semialdehyde. L-Ornithine + 2-Oxoglutarate <=> L-Glutamate 5-semialdehyde + L-Glutamate (R00667, EC 2.6.1.13). Catalysed by ornithine--oxo-acid transaminase: B6264_00525.
2) L-Glutamate 5-semialdehyde <=> (S)-1-Pyrroline-5-carboxylate. L-Glutamate 5-semialdehyde <=> (S)-1-Pyrroline-5-carboxylate + H2O (R03314). Non-enzymatic.
3) (S)-1-Pyrroline-5-carboxylate <=> L-Proline. L-Proline + NAD+ <=> (S)-1-Pyrroline-5-carboxylate + NADH + H+ (R01248, EC 1.5.1.2). Catalysed by pyrroline-5-carboxylate reductase: B6264_13580. Alternatively: L-Proline + NADP+ <=> (S)-1-Pyrroline-5-carboxylate + NADPH + H+ (R01251, EC 1.5.1.2). Catalysed by pyrroline-5-carboxylate reductase: B6264_13580.
4) L-Proline <=> (S)-1-Pyrroline-5-carboxylate. L-Proline + Quinone <=> (S)-1-Pyrroline-5-carboxylate + Hydroquinone (R01253, EC 1.5.5.2). Catalysed by proline dehydrogenase: B6264_04335.

## Reaction sequence 39
1) 3-Phospho-D-glycerate <=> 3-Phosphonooxypyruvate. 3-Phospho-D-glycerate + NAD+ <=> 3-Phosphonooxypyruvate + NADH + H+ (R01513, EC 1.1.1.95). Catalysed by D-3-phosphoglycerate dehydrogenase / 2-oxoglutarate reductase: B6264_06435.
2) 3-Phosphonooxypyruvate <=> O-Phospho-L-serine. O-Phospho-L-serine + 2-Oxoglutarate <=> 3-Phosphonooxypyruvate + L-Glutamate (R04173, EC 2.6.1.52). Catalysed by phosphoserine aminotransferase: B6264_09345.
3) O-Phospho-L-serine <=> L-Serine. O-Phospho-L-serine + H2O <=> L-Serine + Orthophosphate (R00582, EC 3.1.3.3). Catalysed by phosphoserine phosphatase: B6264_03760.

## Reaction sequence 40
1) Dimethylallyl diphosphate + Isopentenyl diphosphate <=> Geranyl diphosphate. Dimethylallyl diphosphate + Isopentenyl diphosphate <=> Diphosphate + Geranyl diphosphate (R01658, EC 2.5.1.1). Catalysed by geranylgeranyl diphosphate synthase, type I: B6264_00550, B6264_13370, B6264_19120.
2) Geranyl diphosphate + Isopentenyl diphosphate <=> trans,trans-Farnesyl diphosphate. Geranyl diphosphate + Isopentenyl diphosphate <=> Diphosphate + trans,trans-Farnesyl diphosphate (R02003, EC 2.5.1.10). Catalysed by geranylgeranyl diphosphate synthase, type I: B6264_00550, B6264_13370, B6264_19120.
3) trans,trans-Farnesyl diphosphate + Isopentenyl diphosphate <=> Geranylgeranyl diphosphate. trans,trans-Farnesyl diphosphate + Isopentenyl diphosphate <=> Diphosphate + Geranylgeranyl diphosphate (R02061, EC 2.5.1.29). Catalysed by geranylgeranyl diphosphate synthase, type I: B6264_00550, B6264_13370, B6264_19120.

## Reaction sequence 41
1) L-Glutamate <=> L-Glutamyl 5-phosphate. ATP + L-Glutamate <=> ADP + L-Glutamyl 5-phosphate (R00239, EC 2.7.2.11). Catalysed by glutamate 5-kinase: B6264_17230.
2) L-Glutamyl 5-phosphate <=> L-Glutamate 5-semialdehyde. L-Glutamate 5-semialdehyde + Orthophosphate + NADP+ <=> L-Glutamyl 5-phosphate + NADPH + H+ (R03313, EC 1.2.1.41). Catalysed by glutamate-5-semialdehyde dehydrogenase: B6264_17240.
3) L-Glutamate 5-semialdehyde <=> (S)-1-Pyrroline-5-carboxylate. L-Glutamate 5-semialdehyde <=> (S)-1-Pyrroline-5-carboxylate + H2O (R03314). Non-enzymatic.
4) (S)-1-Pyrroline-5-carboxylate <=> L-Proline. Reaction R01251 (B6264_13580), as in step 3 of reaction sequence 38.

## Reaction sequence 42
1) Propanoyl-CoA <=> (S)-Methylmalonyl-CoA. ATP + Propanoyl-CoA + HCO3- <=> ADP + Orthophosphate + (S)-Methylmalonyl-CoA (R01859, EC 6.4.1.3). Catalysed by acetyl-CoA/propionyl-CoA/long-chain acyl-CoA carboxylase, biotin carboxylase, biotin carboxyl carrier protein: B6264_15060; propionyl-CoA/long-chain acyl-CoA carboxylase carboxyl transferase subunit: B6264_15080; acyl-CoA carboxylase epsilon subunit: B6264_15075.
2) (S)-Methylmalonyl-CoA <=> (R)-Methylmalonyl-CoA. (R)-Methylmalonyl-CoA <=> (S)-Methylmalonyl-CoA (R02765, EC 5.1.99.1). Catalysed by methylmalonyl-CoA/ethylmalonyl-CoA epimerase: B6264_06865.
3) (R)-Methylmalonyl-CoA <=> Succinyl-CoA (R00833, EC 5.4.99.2). Catalysed by methylmalonyl-CoA mutase: B6264_23095, B6264_23100; methylmalonyl-CoA mutase, N-terminal domain: B6264_14895.

## Reaction sequence 43
1) Pyruvate + Thiamin diphosphate => 2-(alpha-Hydroxyethyl)thiamine diphosphate. Pyruvate + Thiamin diphosphate <=> 2-(alpha-Hydroxyethyl)thiamine diphosphate + CO2 (R00014, EC 1.2.4.1, 2.2.1.6). Catalysed by pyruvate dehydrogenase E1 component: B6264_17880; acetolactate synthase I/II/III large subunit: B6264_06450; acetolactate synthase I/III small subunit: B6264_06445.
2) 2-(alpha-Hydroxyethyl)thiamine diphosphate + Enzyme N6-(lipoyl)lysine <=> [Dihydrolipoyllysine-residue acetyltransferase] S-acetyldihydrolipoyllysine + Thiamin diphosphate (R03270, EC 1.2.4.1). Catalysed by pyruvate dehydrogenase E1 component: B6264_17880.
3) [Dihydrolipoyllysine-residue acetyltransferase] S-acetyldihydrolipoyllysine => Acetyl-CoA + Enzyme N6-(dihydrolipoyl)lysine. Acetyl-CoA + Enzyme N6-(dihydrolipoyl)lysine <=> CoA + [Dihydrolipoyllysine-residue acetyltransferase] S-acetyldihydrolipoyllysine (R02569, EC 2.3.1.12). Catalysed by pyruvate dehydrogenase E2 component (dihydrolipoyllysine-residue acetyltransferase): B6264_18790.
* Alternative to steps 1-3: Pyruvate <=> Acetyl-CoA. Pyruvate + CoA + NAD+ <=> Acetyl-CoA + CO2 + NADH + H+ (R00209, EC 1.2.1.104). Catalysed by pyruvate dehydrogenase E1 component: B6264_17880; dihydrolipoyl dehydrogenase: B6264_18795, B6264_29490; pyruvate dehydrogenase E2 component (dihydrolipoyllysine-residue acetyltransferase): B6264_18790. Alternatively: 2 Reduced ferredoxin + Acetyl-CoA + CO2 + 2 H+ <=> 2 Oxidized ferredoxin + Pyruvate + CoA (R01196, EC 1.2.7.11). Catalysed by 2-oxoglutarate/2-oxoacid ferredoxin oxidoreductase subunit alpha: B6264_08965; 2-oxoglutarate/2-oxoacid ferredoxin oxidoreductase subunit beta: B6264_08960.
4) Enzyme N6-(dihydrolipoyl)lysine <=> Enzyme N6-(lipoyl)lysine. Reaction R07618 (B6264_18795, B6264_29490), as in step 6 of reaction sequence 2.

## Reaction sequence 44
1) Phosphatidate <=> CDP-diacylglycerol. CTP + Phosphatidate <=> Diphosphate + CDP-diacylglycerol (R01799, EC 2.7.7.41). Catalysed by phosphatidate cytidylyltransferase: B6264_05995.
2) CDP-diacylglycerol <=> Phosphatidylserine. CDP-diacylglycerol + L-Serine <=> CMP + Phosphatidylserine (R01800, EC 2.7.8.8). Catalysed by CDP-diacylglycerol---serine O-phosphatidyltransferase: B6264_04020.
3) Phosphatidylserine <=> Phosphatidylethanolamine. Phosphatidylserine <=> Phosphatidylethanolamine + CO2 (R02055, EC 4.1.1.65). Catalysed by phosphatidylserine decarboxylase: B6264_04015.

## Reaction sequence 45
1) L-Serine <=> O-Acetyl-L-serine. L-Serine + Acetyl-CoA <=> O-Acetyl-L-serine + CoA (R00586, EC 2.3.1.30). Catalysed by serine O-acetyltransferase: B6264_15325.
2) O-Acetyl-L-serine + Hydrogen sulfide <=> L-Cysteine. O-Acetyl-L-serine + Hydrogen sulfide <=> L-Cysteine + Acetate (R00897, EC 2.5.1.47). Catalysed by cysteine synthase: B6264_00125.

## Reaction sequence 46 (genes listed for only part of it)
1) Putrescine <=> N-Acetylputrescine. Reaction R01156. No gene is listed for this step.
2) N-Acetylputrescine <=> N4-Acetylaminobutanal. N-Acetylputrescine + H2O + Oxygen <=> N4-Acetylaminobutanal + Ammonia + Hydrogen peroxide (R04025, EC 1.4.3.4). Catalysed by monoamine oxidase: B6264_26885, B6264_28585.
3) N4-Acetylaminobutanal <=> 4-Acetamidobutanoate. N4-Acetylaminobutanal + NAD+ + H2O <=> 4-Acetamidobutanoate + NADH + H+ (R05050, EC 1.2.1.3). Catalysed by aldehyde dehydrogenase (NAD+): B6264_05070, B6264_15020, B6264_19545.
4) 4-Acetamidobutanoate <=> 4-Aminobutanoate. Reaction R01987. No gene is listed for this step.

## Reaction sequence 47
1) Acetyl-CoA <=> Acetyl phosphate. Acetyl-CoA + Orthophosphate <=> CoA + Acetyl phosphate (R00230, EC 2.3.1.8). Catalysed by phosphate acetyltransferase: B6264_06765.
2) Acetyl phosphate <=> Acetate. ATP + Acetate <=> ADP + Acetyl phosphate (R00315, EC 2.7.2.1). Catalysed by acetate kinase: B6264_06770.

## Reaction sequence 48
1) Uroporphyrinogen III <=> Precorrin 2. Reaction R03194 (B6264_21490, B6264_13655), as in step 6 of reaction sequence 17.
2) Precorrin 2 <=> Sirohydrochlorin. Reaction R03947 (B6264_21490), as in step 7 of reaction sequence 17.
3) Sirohydrochlorin <=> Cobalt-sirohydrochlorin. Sirohydrochlorin + Cobalt ion <=> Cobalt-sirohydrochlorin + 2 H+ (R05807, EC 4.99.1.3). Catalysed by sirohydrochlorin cobaltochelatase: B6264_02140.
4) Cobalt-sirohydrochlorin <=> Cobalt-factor III. Cobalt-sirohydrochlorin + S-Adenosyl-L-methionine <=> Cobalt-factor III + S-Adenosyl-L-homocysteine (R05808, EC 2.1.1.151). Catalysed by precorrin-2 C20-methyltransferase / precorrin-3B C17-methyltransferase: B6264_00700.
5) Cobalt-factor III <=> Cobalt-precorrin 4. S-Adenosyl-L-methionine + Cobalt-factor III + Reduced acceptor <=> S-Adenosyl-L-homocysteine + Cobalt-precorrin 4 + Acceptor (R11580, EC 2.1.1.272). Catalysed by cobalt-precorrin 5A hydrolase / cobalt-factor III methyltransferase / precorrin-3B C17-methyltransferase: B6264_04120.
6) Cobalt-precorrin 4 <=> Cobalt-precorrin 5A. Cobalt-precorrin 4 + S-Adenosyl-L-methionine <=> Cobalt-precorrin 5A + S-Adenosyl-L-homocysteine (R05810, EC 2.1.1.271). Catalysed by precorrin-4/cobalt-precorrin-4 C11-methyltransferase: B6264_00665.
7) Cobalt-precorrin 5A <=> Cobalt-precorrin 5B. Cobalt-precorrin 5A + H2O <=> Cobalt-precorrin 5B + Acetaldehyde (R07772, EC 3.7.1.12). Catalysed by cobalt-precorrin 5A hydrolase / cobalt-factor III methyltransferase / precorrin-3B C17-methyltransferase: B6264_04120.
8) Cobalt-precorrin 5B <=> Cobalt-precorrin 6. Cobalt-precorrin 5B + S-Adenosyl-L-methionine <=> Cobalt-precorrin 6 + S-Adenosyl-L-homocysteine (R07773, EC 2.1.1.195). Catalysed by cobalt-precorrin-5B (C1)-methyltransferase: B6264_00690.
9) Cobalt-precorrin 6 <=> Cobalt-dihydro-precorrin 6. Cobalt-precorrin 6 + NADH + H+ <=> Cobalt-dihydro-precorrin 6 + NAD+ (R05812, EC 1.3.1.106). Catalysed by precorrin-6A/cobalt-precorrin-6A reductase: B6264_00670.
10) Cobalt-dihydro-precorrin 6 <=> Cobalt-precorrin 7. Cobalt-dihydro-precorrin 6 + S-Adenosyl-L-methionine <=> Cobalt-precorrin 7 + S-Adenosyl-L-homocysteine + CO2 (R07774, EC 2.1.1.196). Catalysed by precorrin-6B C5,15-methyltransferase / cobalt-precorrin-6B C5,C15-methyltransferase: B6264_00660, B6264_21480.
11) Cobalt-precorrin 7 <=> Cobalt-precorrin 8. Cobalt-precorrin 7 + S-Adenosyl-L-methionine <=> Cobalt-precorrin 8 + S-Adenosyl-L-homocysteine (R07775, EC 2.1.1.289). Catalysed by precorrin-6B C5,15-methyltransferase / cobalt-precorrin-6B C5,C15-methyltransferase: B6264_00660, B6264_21480.
12) Cobalt-precorrin 8 <=> Cobyrinate (R05814, EC 5.4.99.60). Catalysed by precorrin-8X/cobalt-precorrin-8 methylmutase: cobH (B6264_00705).
13) Cobyrinate <=> Cob(II)yrinate a,c diamide. Cobyrinate + 2 L-Glutamine + 2 ATP + 2 H2O <=> Cob(II)yrinate a,c diamide + 2 L-Glutamate + 2 ADP + 2 Orthophosphate (R05815, EC 6.3.5.11). Catalysed by cobyrinic acid a,c-diamide synthase: B6264_04060.

## Reaction sequence 49 (genes listed for only part of it)
1) Acetyl-CoA <=> Pyruvate. Reaction R01196 (B6264_08965, B6264_08960), as in the alternative to steps 1-3 of reaction sequence 43.
2) Pyruvate <=> Phosphoenolpyruvate. ATP + Pyruvate + Orthophosphate <=> AMP + Phosphoenolpyruvate + Diphosphate (R00206, EC 2.7.9.1). Catalysed by pyruvate, orthophosphate dikinase: B6264_17645.
3) Phosphoenolpyruvate <=> Oxaloacetate. Orthophosphate + Oxaloacetate <=> H2O + Phosphoenolpyruvate + CO2 (R00345, EC 4.1.1.31). Catalysed by phosphoenolpyruvate carboxylase: B6264_08520.
4) Oxaloacetate <=> (S)-Malate. Reaction R00342 (B6264_14800), as in step 10 of reaction sequence 2.
5) (S)-Malate <=> Fumarate. Reaction R01082 (B6264_08145, aspA), as in step 9 of reaction sequence 2.
6) Fumarate <=> Succinate. Reaction R02164 (B6264_14865, B6264_14860, B6264_14875, B6264_14870), as in step 8 of reaction sequence 2.
7) Succinate <=> Succinyl-CoA. Reaction R00405 (B6264_14755, B6264_14750), as in step 7 of reaction sequence 2.
8) Succinyl-CoA <=> 2-Oxoglutarate. Reaction R01197 (B6264_08965, B6264_08960), as in the alternative to steps 4-5 of reaction sequence 2.
9) 2-Oxoglutarate <=> Isocitrate. Reaction R00267 (B6264_27925), as in step 3 of reaction sequence 2.
10) Isocitrate <=> cis-Aconitate. Reaction R01900 (B6264_17040), as in step 2 of reaction sequence 2.
11) cis-Aconitate <=> Citrate. Reaction R01325 (B6264_17040), as in step 2 of reaction sequence 2.
12) Citrate <=> (3S)-Citryl-CoA. Reaction R01322. No gene is listed for this step.
13) (3S)-Citryl-CoA <=> Oxaloacetate + Acetyl-CoA. Reaction R00354. No gene is listed for this step.

## Reaction sequence 50 (genes listed for only part of it)
1) Uroporphyrinogen III <=> Precorrin 2. Reaction R03194 (B6264_21490, B6264_13655), as in step 6 of reaction sequence 17.
2) Precorrin 2 <=> Precorrin 3A. S-Adenosyl-L-methionine + Precorrin 2 <=> S-Adenosyl-L-homocysteine + Precorrin 3A + H+ (R03948, EC 2.1.1.130). Catalysed by precorrin-2 C20-methyltransferase / precorrin-3B C17-methyltransferase: B6264_00700.
3) Precorrin 3A <=> Precorrin 3B. Precorrin 3A + Oxygen + NADH + H+ <=> Precorrin 3B + NAD+ + H2O (R05217, EC 1.14.13.83). Catalysed by precorrin-3B synthase: B6264_00710.
4) Precorrin 3B <=> Precorrin 4. S-Adenosyl-L-methionine + Precorrin 3B <=> S-Adenosyl-L-homocysteine + Precorrin 4 (R05180, EC 2.1.1.131). Catalysed by precorrin-2 C20-methyltransferase / precorrin-3B C17-methyltransferase: B6264_00700; cobalt-precorrin 5A hydrolase / cobalt-factor III methyltransferase / precorrin-3B C17-methyltransferase: B6264_04120.
5) Precorrin 4 <=> Precorrin 5. S-Adenosyl-L-methionine + Precorrin 4 <=> S-Adenosyl-L-homocysteine + Precorrin 5 (R05181, EC 2.1.1.133). Catalysed by precorrin-4/cobalt-precorrin-4 C11-methyltransferase: B6264_00665.
6) Precorrin 5 <=> Precorrin 6X. Reaction R05219. No gene is listed for this step.
7) Precorrin 6X <=> Precorrin 6Y. Precorrin 6Y + NADP+ <=> Precorrin 6X + NADPH + H+ (R05150, EC 1.3.1.54). Catalysed by precorrin-6A/cobalt-precorrin-6A reductase: B6264_00670.
8) Precorrin 6Y <=> Precorrin 8X. 2 S-Adenosyl-L-methionine + Precorrin 6Y <=> 2 S-Adenosyl-L-homocysteine + Precorrin 8X + CO2 (R05149, EC 2.1.1.132). Catalysed by precorrin-6B C5,15-methyltransferase / cobalt-precorrin-6B C5,C15-methyltransferase: B6264_00660, B6264_21480.
9) Precorrin 8X <=> Hydrogenobyrinate (R05177, EC 5.4.99.61). Catalysed by precorrin-8X/cobalt-precorrin-8 methylmutase: cobH.
10) Hydrogenobyrinate <=> Hydrogenobyrinate a,c diamide. Hydrogenobyrinate + 2 L-Glutamine + 2 ATP + 2 H2O <=> Hydrogenobyrinate a,c diamide + 2 Orthophosphate + 2 L-Glutamate + 2 ADP (R05224, EC 6.3.5.9). Catalysed by cobyrinic acid a,c-diamide synthase: B6264_04060.

Name of this pathway: Metabolic pathways - Kitasatospora aureofaciens
KEGG pathway kau01100
